Valine, leucine and isoleucine degradation in an organism or community that the file does not name
Subsystem of SRR9275513.asm1 (Gibbons-Lab/2021_microbiome_course_data), a genome-scale metabolic model of an organism or community that the file does not name. It holds 5 reactions and 5 genes.
The model file names no subsystems; reactions are grouped by the subsystem or pathway that their identifiers have in BiGG, VMH, KEGG or MetaCyc, so a group may be only a fragment of its pathway.

- 3-Methylbut-2-enoyl-CoA + ATP + Bicarbonate -> 3-Methylglutaconyl-CoA + ADP + H+ + Phosphate in the cytosol. Methylcrotonoyl-CoA carboxylase (EC 6.4.1.4), encoded by (k141_105_13 and k141_98_14) or (k141_98_13 and k141_98_14). KEGG R04138; MetaNetX MNXR101411.
- 3-Methylglutaconyl-CoA + H2O <-> Hydroxymethylglutaryl CoA in the cytosol. Methylglutaconyl-CoA hydratase (EC 4.2.1.18), no gene assigned. MetaNetX MNXR101513.
- 4-Methyl-2-oxopentanoate + CoA + NAD+ <-> CO2 + Isovaleryl-CoA + NADH in the cytosol. 2-oxoisovalerate dehydrogenase (acylating; 4-methyl-2-oxopentaoate) (EC 1.2.1.25), encoded by k141_79_23 or k141_82_57. Rhea 25177, 25178; KEGG R01651; MetaNetX MNXR102172.
- 3-Methyl-2-oxobutanoate + CoA + NAD+ -> CO2 + Isobutyryl-CoA + NADH in the cytosol. 2-oxoisovalerate dehydrogenase (acylating; 3-methyl-2-oxobutanoate) (EC 1.2.1.25), encoded by k141_79_23 or k141_82_57. Rhea 13997, 13998; KEGG R01210; MetaNetX MNXR102173.
- (S)-3-Methyl-2-oxopentanoate + CoA + NAD+ -> 2-Methylbutanoyl-CoA + CO2 + NADH in the cytosol. 2-oxoisovalerate dehydrogenase (acylating; 3-methyl-2-oxopentanoate) (EC 1.2.1.25), encoded by k141_79_23 or k141_82_57. Rhea 30907, 30908; MetaNetX MNXR102174.